iCre1355_mixo (FarukEfe/McMasterU-iGEM-2025-Modelling): Glyoxylate metabolism;Pyruvate metabolism
Organism: Chlamydomonas reinhardtii
3 reactions and 1 gene.

1. malate synthase, chloroplast (MALSh), EC 2.3.3.9
   Acetyl-CoA + Glyoxylate + H2O → CoA + H+ + L-Malate  (chloroplast)
   Genes: Cre03.g144807.t1.1

2. malate synthase, mitochondrial (MALSm), EC 2.3.3.9
   Acetyl-CoA + Glyoxylate + H2O → CoA + H+ + L-Malate  (mitochondria)
   Genes: Cre03.g144807.t1.1

3. malate synthase, glyoxysomal (MALSx)
   Acetyl-CoA + Glyoxylate + H2O → CoA + H+ + L-Malate  (glyoxysome)
   Genes: Cre03.g144807.t1.1